One subsystem of AGORA2 Salmonella enterica subsp enterica serovar Enteritidis str 622731 39, a genome-scale metabolic model of Salmonella enterica subsp enterica serovar Enteritidis str 622731 39, version 2.01: 14 reactions and 17 genes.

1. 3-Hydroxyphenylacetate,NADH:oxygen oxidoreductase (3-hydroxylating), EC 1.14.13.3
   3-Hydroxyphenylacetate + proton + Nicotinamide adenine dinucleotide - reduced + O2 -> (3,4-dihydroxyphenyl)acetate + Water + Nicotinamide adenine dinucleotide  (cytosol)
   Genes: SEEE3139_RS34465

2. 3,4-dihydroxyphenylacetate 2,3-dioxygenase, EC 1.13.11.15
   (3,4-dihydroxyphenyl)acetate + O2 -> 5-Carboxymethyl-2-hydroxymuconate semialdehyde + proton  (cytosol)
   Genes: SEEE3139_RS34485

3. 4 carboxy 2 hydroxymuconate 6 semialdehyde dehydrogenase, EC 1.1.1.312
   5-Carboxymethyl-2-hydroxymuconate semialdehyde + Water + Nicotinamide adenine dinucleotide -> 5-Carboxymethyl-2-hydroxymuconate + 2 proton + Nicotinamide adenine dinucleotide - reduced  (cytosol)
   Genes: SEEE3139_RS34480

4. 5 carboxymethyl 2 hydroxymuconate delta isomerase, EC 5.3.3.10
   5-Carboxymethyl-2-hydroxymuconate <-> 5-Carboxy-2-oxohept-3-enedioate  (cytosol)
   Genes: SEEE3139_RS34490

5. 5 carboxy 2 oxohept 3 enedioate decarboxylation, EC 4.1.1.68
   5-Carboxy-2-oxohept-3-enedioate + proton -> 2-Hydroxyhepta-2-4-dienedioate + Carbon dioxide  (cytosol)
   Genes: SEEE3139_RS34475

6. 2-hydroxyhepta-2,4-diene-1,7-dioate isomerase, EC 4.1.1.68
   2-Hydroxyhepta-2-4-dienedioate <-> 2-Oxohept-3-ene-1,7-dioate  (cytosol)
   Genes: SEEE3139_RS34475

7. 2-oxo-hept-3-ene-1,7-dioate hydratase, EC 4.2.1.-
   2-Oxohept-3-ene-1,7-dioate + Water -> 2,4-Dihydroxyhept-2-enedioate  (cytosol)
   Genes: SEEE3139_RS34495

8. 2,4-dihydroxyhept-2-ene-1,7-dioic acid aldolase, EC 4.1.2.52
   2,4-Dihydroxyhept-2-enedioate -> Pyruvate + Succinic semialdehyde  (cytosol)
   Genes: SEEE3139_RS34500

9. 4-hydroxyphenylacetate,nadh[c]:oxygen oxidoreductase (3-hydroxylating), EC 1.14.13.3
   4-hydroxyphenylacetate + proton + Nicotinamide adenine dinucleotide - reduced + O2 -> (3,4-dihydroxyphenyl)acetate + Water + Nicotinamide adenine dinucleotide  (cytosol)
   Genes: SEEE3139_RS34465

10. Arogenate dehydrogenase (NAD+), EC 1.3.1.43
   L-Arogenate + Nicotinamide adenine dinucleotide <-> Carbon dioxide + Nicotinamide adenine dinucleotide - reduced + L-tyrosine  (cytosol)
   Genes: 887064.3.4167_10_23.peg

11. 2-iminoacetate synthase
   S-Adenosyl-L-methionine + Nicotinamide adenine dinucleotide phosphate - reduced + L-tyrosine <-> 5-Deoxyadenosine + proton + Iminoglycine + L-methionine + Nicotinamide adenine dinucleotide phosphate + p-Cresol  (cytosol)
   Genes: 887064.3.16.peg

12. Tyrosine Transaminase, EC 2.6.1.1, 2.6.1.5, 2.6.1.57, 2.6.1.9
   2-Oxoglutarate + L-tyrosine <-> 3-(4-hydroxyphenyl)pyruvate + L-glutamate  (cytosol)
   Genes: 887064.3.2134_21.peg or 887064.3.2729_21.peg or 887064.3.2773_21.peg or 887064.3.3274_20.peg or 887064.3.3460_21.peg or 887064.3.3643_16.peg or 887064.3.4059_21.peg

13. prephenate dehydrogenase, EC 1.3.1.12
   Nicotinamide adenine dinucleotide + Prephenate -> 3-(4-hydroxyphenyl)pyruvate + Carbon dioxide + Nicotinamide adenine dinucleotide - reduced  (cytosol)
   Genes: 887064.3.4167_10_23.peg

14. PrephenateNADP+ oxidoreductase(decarboxylating), EC 1.3.1.13
   Nicotinamide adenine dinucleotide phosphate + Prephenate -> 3-(4-hydroxyphenyl)pyruvate + Carbon dioxide + Nicotinamide adenine dinucleotide phosphate - reduced  (cytosol)
   Genes: SEEE3139_RS43620

Subsystem: Tyrosine metabolism